One subsystem of glycaerobicNH4 (SBRG/MetPath), a genome-scale metabolic model of Escherichia coli str. K-12 substr. MG1655: 13 reactions and 16 genes.

1. 4-(2-Aminoethyl)-1,2-benzenediol:oxygen oxidoreductase(deaminating)(flavin-containing), EC 1.4.3.21, 1.4.3.4, 1.4.9.2
   Dopamine + H2O + O2 → 3,4-Dihydroxyphenylacetaldehyde + Hydrogen peroxide + Ammonium  (periplasm)
   Genes: tynA

2. Allantoinase, EC 3.5.2.5
   Allantoin + H2O → Allantoate + H+  (cytosol)
   Genes: allB

3. Cyanate aminohydrolase, EC 4.2.1.104
   Cyanate + 3 H+ + Bicarbonate → 2 CO2 + Ammonium  (cytosol)
   Genes: cynS

4. NADH:flavorubredoxin oxidoreductase, EC 1.7.1.14
   H+ + NADH + 2 Nitric oxide → H2O + Nitrous oxide + NAD+  (cytosol)
   Genes: norV and norW

5. Nitrate reductase (Ubiquinol-8)
   Ubiquinol-8 [cytosol] + Nitrate [periplasm] → Ubiquinone-8 [cytosol] + H2O [periplasm] + Nitrite [periplasm]
   Genes: (napB and napA) and napC and napG and napH

6. Nitrite Reductase (Ubiquinole-8, periplasm)
   3 Ubiquinol-8 [cytosol] + 2 H+ [periplasm] + Nitrite [periplasm] → 3 Ubiquinone-8 [cytosol] + 2 H2O [periplasm] + Ammonium [periplasm]
   Genes: nrfA and nrfB and nrfC and nrfD

7. Nitrite Reductase (Menaquinole-8, periplasm)
   3 Menaquinol 8 [cytosol] + 2 H+ [periplasm] + Nitrite [periplasm] → 3 Menaquinone 8 [cytosol] + 2 H2O [periplasm] + Ammonium [periplasm]
   Genes: nrfA and nrfB and nrfC and nrfD

8. Nitrate reductase (Menaquinol-8) (periplasm), EC 1.7.99.4
   Menaquinol 8 [cytosol] + Nitrate [periplasm] → Menaquinone 8 [cytosol] + H2O [periplasm] + Nitrite [periplasm]
   Genes: (napB and napA) and napC

9. Nitric oxide dioxygenase, EC 1.14.12.17
   NADH + 2 Nitric oxide + 2 O2 → H+ + NAD+ + 2 Nitrate  (cytosol)
   Genes: hmp

10. Nitric oxide dioxygenase, EC 1.14.12.17
   NADPH + 2 Nitric oxide + 2 O2 → H+ + NADP+ + 2 Nitrate  (cytosol)
   Genes: hmp

11. Phenethylamine oxidase, EC 1.4.3.21, 1.4.3.22, 1.4.3.4
   H2O + O2 + Phenethylamine → Hydrogen peroxide + Ammonium + Phenylacetaldehyde  (periplasm)
   Genes: tynA

12. Tyramine:oxygen oxidoreductase(deaminating)(flavin-containing) (periplasm), EC 1.4.3.21, 1.4.3.22, 1.4.3.4
   H2O + O2 + Tyramine → 4-Hydroxyphenylacetaldehyde + Hydrogen peroxide + Ammonium  (periplasm)
   Genes: tynA

13. Ureidoglycolate hydrolase, EC 3.5.1.116, 3.5.3.19
   2 H+ + H2O + (-)-Ureidoglycolate → CO2 + Glyoxylate + 2 Ammonium  (cytosol)
   Genes: allA

Subsystem: Nitrogen Metabolism